Path2Models BMID000000140834: Glycerophospholipid metabolism
Organism: Synechococcus sp. (strain ATCC 27264 / PCC 7002 / PR-6)
12 reactions and 9 genes.
The model assigns no subsystems; reactions are grouped by the KEGG pathway of their KEGG reaction, so a group may be only a fragment of its pathway. Arrows are two-way because the pipeline did not curate directions.

1. sn-Glycero-3-phosphoethanolamine glycerophosphohydrolase, EC 3.1.4.2, 3.1.4.46
   H2O + sn-glycero-3-phosphoethanolamine zwitterion <=> H(+) + ethanolamine + sn-glycerol 3-phosphate(2-)  (intracellular)
   Genes: SYNPCC7002_A2838
   KEGG R01470

2. acyl-CoA:sn-glycerol-3-phosphate 1-O-acyltransferase, EC 2.3.1.15
   CoA + 1-acyl-sn-glycerol 3-phosphate <=> acyl-CoA + sn-glycerol 3-phosphate(2-)  (intracellular)
   Genes: SYNPCC7002_A0526 or SYNPCC7002_A1010
   KEGG R00851

3. acyl-CoA:1-acyl-sn-glycerol-3-phosphate 2-O-acyltransferase, EC 2.3.1.51
   a 1,2-diacylglycerol-3-phosphate + CoA <=> 1-acyl-sn-glycerol 3-phosphate + acyl-CoA  (intracellular)
   Genes: SYNPCC7002_A2396
   KEGG R02241

4. sn-Glycerol-3-phosphate:NAD+ 2-oxidoreductase, EC 1.1.1.261, 1.1.1.8, 1.1.1.94
   H(+) + NADH(2-) + glycerone phosphate <=> sn-glycerol 3-phosphate(2-) + NAD(+)  (intracellular)
   Genes: SYNPCC7002_A2853
   KEGG R00842

5. sn-Glycerol-3-phosphate:NADP+ 2-oxidoreductase, EC 1.1.1.261, 1.1.1.94
   H(+) + NADPH + glycerone phosphate <=> NADP(+) + sn-glycerol 3-phosphate(2-)  (intracellular)
   Genes: SYNPCC7002_A2853
   KEGG R00844

6. sn-Glycerol-3-phosphate:(acceptor) 2-oxidoreductase, EC 1.1.5.3, 1.1.99.5
   H(+) + sn-glycerol 3-phosphate(2-) + FAD <=> H(+) + FADH2 + glycerone phosphate  (intracellular)
   Genes: SYNPCC7002_A2852
   KEGG R00848

7. sn-Glycero-3-phosphocholine glycerophosphohydrolase, EC 3.1.4.2, 3.1.4.46
   H2O + L-alpha-glycerophosphocholine <=> H(+) + sn-glycerol 3-phosphate(2-) + choline  (intracellular)
   Genes: SYNPCC7002_A2838
   KEGG R01030

8. CDP-diacylglycerol:sn-glycerol-3-phosphate 3-phosphatidyltransferase, EC 2.7.8.5
   H(+) + CMP + 3-(3-sn-phosphatidyl)-sn-glycerol 1-phosphate <=> a CDP-diacylglycerol + sn-glycerol 3-phosphate(2-)  (intracellular)
   Genes: SYNPCC7002_A0877
   KEGG R01801

9. CTP:phosphatidate cytidyltransferase, EC 2.7.7.41
   H(+) + diphosphate(3-) + a CDP-diacylglycerol <=> H(+) + a 1,2-diacylglycerol-3-phosphate + CTP(3-)  (intracellular)
   Genes: SYNPCC7002_A2479
   KEGG R01799

10. ATP:1,2-diacylglycerol 3-phosphotransferase, EC 2.7.1.107
   H(+) + a 1,2-diacylglycerol-3-phosphate + ADP <=> ATP + 1,2-diacyl-sn-glycerol  (intracellular)
   Genes: SYNPCC7002_A1763
   KEGG R02240

11. 1,2-diacyl-sn-glycerol 3-phosphate phosphohydrolase, EC 3.1.3.4, 3.1.3.81
   1,2-diacyl-sn-glycerol + phosphate <=> a 1,2-diacylglycerol-3-phosphate + H2O  (intracellular)
   Genes: SYNPCC7002_A1763
   KEGG R02239

12. CTP:1,2-diacyl-sn-glycerol 3-phosphotransferase, EC 2.7.1.174
   H(+) + a 1,2-diacylglycerol-3-phosphate + CDP <=> 1,2-diacyl-sn-glycerol + CTP(3-)  (intracellular)
   Genes: SYNPCC7002_A1763
   KEGG R09944